One subsystem of Path2Models BMID000000140353, a genome-scale metabolic model of Lactobacillus casei (strain BL23): 24 reactions and 73 genes.
The model assigns no subsystems; reactions are grouped by the KEGG pathway of their KEGG reaction, so a group may be only a fragment of its pathway. Arrows are two-way because the pipeline did not curate directions.

1. D-fructose-1,6-bisphosphate D-glyceraldehyde-3-phosphate-lyase (glycerone-phosphate-forming), EC 4.1.2.13
   D-fructofuranose 1,6-bisphosphate(4-) ⇌ D-glyceraldehyde 3-phosphate + glycerone phosphate  (intracellular)
   Genes: LCABL_03500 or LCABL_03930 or LCABL_04060 or LCABL_04290 or LCABL_05010 or MetaCyc_GCHL_219_MONOMER or MetaCyc_GCHL_341_MONOMER or MetaCyc_GCHL_381_MONOMER or MetaCyc_GCHL_417_MONOMER or MetaCyc_GCHL_488_MONOMER or MetaCyc_GCHL_2909_MONOMER or MetaCyc_GCHL_2914_MONOMER

2. ATP:glycerone phosphotransferase, EC 2.7.1.29
   H(+) + ADP + glycerone phosphate ⇌ ATP + glycerone  (intracellular)
   Genes: LCABL_04170 or LCABL_04180 or LCABL_04930 or LCABL_04940 or MetaCyc_GCHL_405_MONOMER or MetaCyc_GCHL_481_MONOMER

3. ATP:D-fructose-6-phosphate 1-phosphotransferase, EC 2.7.1.11
   H(+) + D-fructofuranose 1,6-bisphosphate(4-) + ADP ⇌ ATP + beta-D-fructofuranose 6-phosphate(2-)  (intracellular)
   Genes: LCABL_15840 or LCABL_22100 or MetaCyc_GCHL_1561_MONOMER

4. D-Fructose-1,6-bisphosphate 1-phosphohydrolase, EC 3.1.3.11
   H2O + D-fructofuranose 1,6-bisphosphate(4-) ⇌ beta-D-fructofuranose 6-phosphate(2-) + phosphate  (intracellular)
   Genes: LCABL_22100 or LCABL_15840 or MetaCyc_GCHL_2181_MONOMER

5. D-arabino-hex-3-ulose-6-phosphate isomerase, EC 5.3.1.27
   beta-D-fructofuranose 6-phosphate(2-) ⇌ D-arabino-hex-3-ulose 6-phosphate(2-)  (intracellular)
   Genes: LCABL_04200 or LCABL_04500 or MetaCyc_GCHL_408_MONOMER or MetaCyc_GCHL_438_MONOMER

6. D-arabino-hex-3-ulose-6-phosphate formaldehyde-lyase (D-ribulose-5-phosphate-forming), EC 4.1.2.-, 4.1.2.43
   D-ribulose 5-phosphate(2-) + formaldehyde ⇌ D-arabino-hex-3-ulose 6-phosphate(2-)  (intracellular)
   Genes: LCABL_04190 or LCABL_04490 or MetaCyc_GCHL_407_MONOMER or MetaCyc_GCHL_437_MONOMER

7. acetyl-CoA:phosphate acetyltransferase, EC 2.3.1.8
   CoA + acetyl phosphate(2-) ⇌ acetyl-CoA(4-) + phosphate  (intracellular)
   Genes: LCABL_11620 or MetaCyc_GCHL_1142_MONOMER

8. pyruvate:ferredoxin 2-oxidoreductase (CoA-acetylating), EC 1.2.7.-, 1.2.7.1
   H(+) + CO(2) + reduced ferredoxin + acetyl-CoA(4-) ⇌ CoA + oxidized ferredoxin + pyruvate  (intracellular)
   Genes: LCABL_15360 or LCABL_15370 or LCABL_15380 or LCABL_15390 or LCABL_16340 or LCABL_16690

9. ATP:pyruvate,water phosphotransferase, EC 2.7.9.2
   H2O + pyruvate + ATP ⇌ 2 H(+) + AMP + phosphoenolpyruvate + phosphate  (intracellular)
   Genes: LCABL_15850 or MetaCyc_GCHL_2488_MONOMER

10. 2-phospho-D-glycerate hydro-lyase (phosphoenolpyruvate-forming), EC 4.2.1.11
   H2O + phosphoenolpyruvate ⇌ 2-phospho-D-glycerate  (intracellular)
   Genes: LCABL_11330 or MetaCyc_GCHL_1113_MONOMER or MetaCyc_GCHL_2580_MONOMER

11. 2-Phospho-D-glycerate 2,3-phosphomutase, EC 5.4.2.1, 5.4.2.4
   3-phospho-D-glycerate ⇌ 2-phospho-D-glycerate  (intracellular)
   Genes: LCABL_13680 or LCABL_14200 or LCABL_15240 or LCABL_19200 or LCABL_21660 or LCABL_22410 or LCABL_23150 or LCABL_25210 or LCABL_28110 or MetaCyc_GCHL_2138_MONOMER or MetaCyc_GCHL_1346_MONOMER or MetaCyc_GCHL_1398_MONOMER or MetaCyc_GCHL_1501_MONOMER or MetaCyc_GCHL_2212_MONOMER or MetaCyc_GCHL_2285_MONOMER or MetaCyc_GCHL_2490_MONOMER or MetaCyc_GCHL_2776_MONOMER

12. ATP:(R)-glycerate 2-phosphotransferase, EC 2.7.1.165, 2.7.1.31
   H(+) + 2-phospho-D-glycerate + ADP ⇌ D-glycerate + ATP  (intracellular)

13. phosphate:oxaloacetate carboxy-lyase (adding phosphate;phosphoenolpyruvate-forming), EC 4.1.1.31
   H(+) + oxaloacetate + phosphate ⇌ CO(2) + H2O + phosphoenolpyruvate  (intracellular)
   Genes: LCABL_20410

14. Formate:NAD+ oxidoreductase, EC 1.2.1.2
   formate + NAD(+) ⇌ NADH(2-) + CO(2)  (intracellular)

15. 3-Phospho-D-glycerate:NAD+ 2-oxidoreductase, EC 1.1.1.95
   H(+) + NADH(2-) + 3-phospho-hydroxypyruvate ⇌ 3-phospho-D-glycerate + NAD(+)  (intracellular)
   Genes: MetaCyc_GCHL_181_MONOMER or MetaCyc_GCHL_1675_MONOMER

16. (S)-malate:NAD+ oxidoreductase, EC 1.1.1.299, 1.1.1.37, 1.1.1.38
   H(+) + NADH(2-) + oxaloacetate ⇌ NAD(+) + (S)-malate  (intracellular)
   Genes: MetaCyc_GCHL_3032_MONOMER

17. Acetate:CoA ligase (AMP-forming), EC 6.2.1.1
   diphosphate(3-) + AMP + acetyl-CoA(4-) ⇌ CoA + acetate + ATP  (intracellular)
   Genes: MetaCyc_GCHL_839_MONOMER

18. ATP:acetate phosphotransferase, EC 2.7.2.1, 2.7.2.15
   acetyl phosphate(2-) + ADP ⇌ acetate + ATP  (intracellular)
   Genes: LCABL_01600 or LCABL_23490 or MetaCyc_GCHL_155_MONOMER or MetaCyc_GCHL_2318_MONOMER

19. 3-Phosphoserine:2-oxoglutarate aminotransferase, EC 2.6.1.52
   2-oxoglutarate + O-phospho-L-serine ⇌ 3-phospho-hydroxypyruvate + L-glutamate  (intracellular)

20. S-(hydroxymethyl)glutathione synthase, EC 4.4.1.22
   formaldehyde + glutathione ⇌ S-(hydroxymethyl)glutathione(1-)  (intracellular)

21. O-phospho-L-serine phosphohydrolase, EC 3.1.3.2, 3.1.3.26, 3.1.3.3, 3.1.3.8
   H2O + O-phospho-L-serine ⇌ L-serine + phosphate  (intracellular)
   Genes: MetaCyc_GCHL_2873_MONOMER

22. 5,10-Methylenetetrahydrofolate:glycine hydroxymethyltransferase, EC 2.1.2.1
   (6R)-5,10-methylenetetrahydrofolate + H2O + glycine ⇌ L-serine + (6S)-5,6,7,8-tetrahydrofolate  (intracellular)
   Genes: LCABL_13800 or MetaCyc_GCHL_1358_MONOMER

23. 5,10-methylenetetrahydromethanopterin:glycine hydroxymethyltransferase, EC 2.1.2.-, 2.1.2.1
   H2O + glycine + 5,10-methylenetetrahydromethanopterin(3-) ⇌ L-serine + 5,6,7,8-tetrahydromethanopterin(3-)  (intracellular)
   Genes: LCABL_13800

24. L-Serine:glyoxylate aminotransferase, EC 2.6.1.45
   L-serine + glyoxylate ⇌ glycine + 3-hydroxypyruvate  (intracellular)
   Genes: LCABL_13800 or MetaCyc_GCHL_75_MONOMER

Subsystem: Methane metabolism